One subsystem of EMBL GEMs Pseudoglutamicibacter albus DNF00011, a genome-scale metabolic model of Pseudoglutamicibacter albus DNF00011: 3 reactions and 4 genes.
The model file names no subsystems; reactions are grouped by the subsystem or pathway that their identifiers have in BiGG, VMH, KEGG or MetaCyc, so a group may be only a fragment of its pathway.

reaction | equation | compartment | EC | gene rule | PMID
L-alanine dehydrogenase | L-Alanine + H2O + NAD+ -> H+ + NADH + Ammonium + Pyruvate | cytosol | 1.4.1.1 | WP_035756333.1 | -
PUTA3 | L-Glutamate 5-semialdehyde + H2O + NAD+ -> L-Glutamate + 2 H+ + NADH | cytosol | 1.2.1.88 | WP_035756262.1 | -
Ornithine transacetylase | N2-Acetyl-L-ornithine + L-Glutamate <-> N-Acetyl-L-glutamate + Ornithine | cytosol | 2.3.1.35 | WP_084590459.1 or WP_084590497.1 | -

Subsystem: Amino Acid Metabolism